One subsystem of workspaceFinalTests12thSep (franciscozorrilla/Chalmers-iGEM2018), a genome-scale metabolic model of an organism or community that the file does not name: 74 reactions and 13 genes.

reaction | equation | compartment | EC | gene rule | PMID
HMR_7373 | H2O + keratan sulfate I => 6-deoxy-L-galactose + keratan sulfate I, degradation product 1 | system | 3.2.1.51 | FUCA2 or FUCA1 | -
HMR_7376 | H2O + keratan sulfate I, degradation product 1 => [protein]-L-asparagine + keratan sulfate I, degradation product 2 | system | 3.5.1.26 | AGA | -
HMR_7377 | H2O + keratan sulfate I, degradation product 2 => keratan sulfate I, degradation product 3 + N-acetylglucosamine | system | 3.2.1.96 | ENGASE | -
HMR_7378 | H2O + keratan sulfate I, degradation product 3 => keratan sulfate I, degradation product 4 + N-acetylneuraminate | system | 3.1.6.4, 3.2.1.18, 3.2.1.23, 3.4.16.5 | CTSA or GALNS or GLB1 or NEU1 | -
HMR_7379 | H2O + keratan sulfate I, degradation product 4 => keratan sulfate I, degradation product 5 + sulfate | system | 3.1.6.4, 3.2.1.18, 3.2.1.23, 3.4.16.5 | CTSA or GALNS or GLB1 or NEU1 | -
HMR_7380 | 2 H2O + keratan sulfate I, degradation product 5 => 2 galactose + keratan sulfate I, degradation product 6 | system | 3.1.6.4, 3.2.1.18, 3.2.1.23, 3.4.16.5 | CTSA or GALNS or GLB1 or NEU1 | -
HMR_7381 | H2O + keratan sulfate I, degradation product 6 => keratan sulfate I, degradation product 7 + sulfate | system | 3.1.6.14 | GNS | -
HMR_7383 | 2 H2O + keratan sulfate I, degradation product 7 => keratan sulfate I, degradation product 8 + 2 N-acetylglucosamine | system | 3.2.1.52 | HEXB or HEXDC or HEXA | -
HMR_7384 | H2O + keratan sulfate I, degradation product 8 => galactose + keratan sulfate I, degradation product 9 | system | 3.1.6.4, 3.2.1.18, 3.2.1.23, 3.4.16.5 | CTSA or GALNS or GLB1 or NEU1 | -
HMR_7385 | H2O + keratan sulfate I, degradation product 9 => keratan sulfate I, degradation product 10 + sulfate | system | 3.1.6.14 | GNS | -
HMR_7386 | H2O + keratan sulfate I, degradation product 10 => keratan sulfate I, degradation product 11 + N-acetylglucosamine | system | 3.2.1.52 | HEXB or HEXDC or HEXA | -
HMR_7388 | H2O + keratan sulfate I, degradation product 11 => galactose + keratan sulfate I, degradation product 12 | system | 3.1.6.4, 3.2.1.18, 3.2.1.23, 3.4.16.5 | CTSA or GALNS or GLB1 or NEU1 | -
HMR_7389 | H2O + keratan sulfate I, degradation product 12 => keratan sulfate I, degradation product 13 + sulfate | system | 3.1.6.14 | GNS | -
HMR_7390 | H2O + keratan sulfate I, degradation product 13 => keratan sulfate I, degradation product 14 + N-acetylglucosamine | system | 3.2.1.52 | HEXB or HEXDC or HEXA | -
HMR_7392 | H2O + keratan sulfate I, degradation product 14 => galactose + keratan sulfate I, degradation product 15 | system | 3.1.6.4, 3.2.1.18, 3.2.1.23, 3.4.16.5 | CTSA or GALNS or GLB1 or NEU1 | -
HMR_7393 | H2O + keratan sulfate I, degradation product 15 => keratan sulfate I, degradation product 16 + sulfate | system | 3.1.6.14 | GNS | -
HMR_7394 | H2O + keratan sulfate I, degradation product 16 => keratan sulfate I, degradation product 17 + N-acetylglucosamine | system | 3.2.1.52 | HEXB or HEXDC or HEXA | -
HMR_7396 | H2O + keratan sulfate I, degradation product 17 => galactose + keratan sulfate I, degradation product 18 | system | 3.1.6.4, 3.2.1.18, 3.2.1.23, 3.4.16.5 | CTSA or GALNS or GLB1 or NEU1 | -
HMR_7397 | H2O + keratan sulfate I, degradation product 18 => keratan sulfate I, degradation product 19 + sulfate | system | 3.1.6.14 | GNS | -
HMR_7399 | H2O + keratan sulfate I, degradation product 19 => keratan sulfate I, degradation product 20 + N-acetylglucosamine | system | 3.2.1.52 | HEXB or HEXDC or HEXA | -
HMR_7400 | H2O + keratan sulfate I, degradation product 20 => galactose + keratan sulfate I, degradation product 21 | system | 3.1.6.4, 3.2.1.18, 3.2.1.23, 3.4.16.5 | CTSA or GALNS or GLB1 or NEU1 | -
HMR_7401 | H2O + keratan sulfate I, degradation product 21 => keratan sulfate I, degradation product 22 + sulfate | system | 3.1.6.14 | GNS | -
HMR_7402 | H2O + keratan sulfate I, degradation product 22 => keratan sulfate I, degradation product 23 + N-acetylglucosamine | system | 3.2.1.52 | HEXB or HEXDC or HEXA | -
HMR_7404 | H2O + keratan sulfate I, degradation product 23 => galactose + keratan sulfate I, degradation product 24 | system | 3.1.6.4, 3.2.1.18, 3.2.1.23, 3.4.16.5 | CTSA or GALNS or GLB1 or NEU1 | -
HMR_7405 | H2O + keratan sulfate I, degradation product 24 => keratan sulfate I, degradation product 25 + sulfate | system | 3.1.6.14 | GNS | -
HMR_7406 | H2O + keratan sulfate I, degradation product 25 => keratan sulfate I, degradation product 26 + N-acetylglucosamine | system | 3.2.1.52 | HEXB or HEXDC or HEXA | -
HMR_7408 | H2O + keratan sulfate I, degradation product 26 => galactose + keratan sulfate I, degradation product 27 | system | 3.1.6.4, 3.2.1.18, 3.2.1.23, 3.4.16.5 | CTSA or GALNS or GLB1 or NEU1 | -
HMR_7409 | H2O + keratan sulfate I, degradation product 27 => keratan sulfate I, degradation product 28 + sulfate | system | 3.1.6.14 | GNS | -
HMR_7410 | H2O + keratan sulfate I, degradation product 28 => keratan sulfate I, degradation product 29 + N-acetylglucosamine | system | 3.2.1.52 | HEXB or HEXDC or HEXA | -
HMR_7412 | H2O + keratan sulfate I, degradation product 29 => galactose + keratan sulfate I, degradation product 30 | system | 3.1.6.4, 3.2.1.18, 3.2.1.23, 3.4.16.5 | CTSA or GALNS or GLB1 or NEU1 | -
HMR_7413 | H2O + keratan sulfate I, degradation product 30 => keratan sulfate I, degradation product 31 + sulfate | system | 3.1.6.14 | GNS | -
HMR_7414 | H2O + keratan sulfate I, degradation product 31 => keratan sulfate I, degradation product 32 + N-acetylglucosamine | system | 3.2.1.52 | HEXB or HEXDC or HEXA | -
HMR_7416 | H2O + keratan sulfate I, degradation product 32 => galactose + keratan sulfate I, degradation product 33 | system | 3.1.6.4, 3.2.1.18, 3.2.1.23, 3.4.16.5 | CTSA or GALNS or GLB1 or NEU1 | -
HMR_7417 | H2O + keratan sulfate I, degradation product 33 => keratan sulfate I, degradation product 34 + sulfate | system | 3.1.6.14 | GNS | -
HMR_7419 | H2O + keratan sulfate I, degradation product 34 => keratan sulfate I, degradation product 35 + N-acetylglucosamine | system | 3.2.1.52 | HEXB or HEXDC or HEXA | -
HMR_7420 | H2O + keratan sulfate I, degradation product 35 => galactose + keratan sulfate I, degradation product 36 | system | 3.1.6.4, 3.2.1.18, 3.2.1.23, 3.4.16.5 | CTSA or GALNS or GLB1 or NEU1 | -
HMR_7421 | H2O + keratan sulfate I, degradation product 36 => keratan sulfate I, degradation product 37 + sulfate | system | 3.1.6.14 | GNS | -
HMR_7422 | H2O + keratan sulfate I, degradation product 37 => keratan sulfate I, degradation product 38 + N-acetylglucosamine | system | 3.2.1.52 | HEXB or HEXDC or HEXA | -
HMR_7424 | H2O + keratan sulfate I, degradation product 38 => galactose + keratan sulfate I, degradation product 39 | system | 3.1.6.4, 3.2.1.18, 3.2.1.23, 3.4.16.5 | CTSA or GALNS or GLB1 or NEU1 | -
HMR_7425 | H2O + keratan sulfate I, degradation product 39 => keratan sulfate I, degradation product 40 + N-acetylglucosamine | system | 3.2.1.52 | HEXB or HEXDC or HEXA | -
HMR_7426 | H2O + keratan sulfate I, degradation product 40 => galactose + keratan sulfate I, degradation product 41 | system | 3.1.6.4, 3.2.1.18, 3.2.1.23, 3.4.16.5 | CTSA or GALNS or GLB1 or NEU1 | -
HMR_7427 | H2O + keratan sulfate I, degradation product 41 => (alpha-D-mannosyl)2-beta-D-mannosyl-N-acetylglucosamine + N-acetylglucosamine | system | 3.2.1.52 | HEXB or HEXDC or HEXA | -
HMR_7423 | 2 H2O + keratan sulfate I, degradation product 36 => keratan sulfate I, degradation product 38 + N-acetylglucosamine + sulfate | system | 3.2.1.52 | HEXB or HEXDC or HEXA | -
HMR_7418 | 2 H2O + keratan sulfate I, degradation product 33 => keratan sulfate I, degradation product 35 + N-acetylglucosamine + sulfate | system | 3.2.1.52 | HEXB or HEXDC or HEXA | -
HMR_7415 | 2 H2O + keratan sulfate I, degradation product 30 => keratan sulfate I, degradation product 32 + N-acetylglucosamine + sulfate | system | 3.2.1.52 | HEXB or HEXDC or HEXA | -
HMR_7411 | 2 H2O + keratan sulfate I, degradation product 27 => keratan sulfate I, degradation product 29 + N-acetylglucosamine + sulfate | system | 3.2.1.52 | HEXB or HEXDC or HEXA | -
HMR_7407 | 2 H2O + keratan sulfate I, degradation product 24 => keratan sulfate I, degradation product 26 + N-acetylglucosamine + sulfate | system | 3.2.1.52 | HEXB or HEXDC or HEXA | -
HMR_7403 | 2 H2O + keratan sulfate I, degradation product 21 => keratan sulfate I, degradation product 23 + N-acetylglucosamine + sulfate | system | 3.2.1.52 | HEXB or HEXDC or HEXA | -
HMR_7398 | 2 H2O + keratan sulfate I, degradation product 18 => keratan sulfate I, degradation product 20 + N-acetylglucosamine + sulfate | system | 3.2.1.52 | HEXB or HEXDC or HEXA | -
HMR_7395 | 2 H2O + keratan sulfate I, degradation product 15 => keratan sulfate I, degradation product 17 + N-acetylglucosamine + sulfate | system | 3.2.1.52 | HEXB or HEXDC or HEXA | -
HMR_7391 | 2 H2O + keratan sulfate I, degradation product 12 => keratan sulfate I, degradation product 14 + N-acetylglucosamine + sulfate | system | 3.2.1.52 | HEXB or HEXDC or HEXA | -
HMR_7387 | 2 H2O + keratan sulfate I, degradation product 9 => keratan sulfate I, degradation product 11 + N-acetylglucosamine + sulfate | system | 3.2.1.52 | HEXB or HEXDC or HEXA | -
HMR_7382 | 3 H2O + keratan sulfate I, degradation product 6 => keratan sulfate I, degradation product 8 + 2 N-acetylglucosamine + sulfate | system | 3.2.1.52 | HEXB or HEXDC or HEXA | -
HMR_7455 | H2O + keratan sulfate II (core 2-linked) => keratan sulfate II (core 2-linked), degradation product 1 + N-acetylneuraminate | system | 3.1.6.4, 3.2.1.18, 3.2.1.23, 3.4.16.5 | CTSA or GALNS or GLB1 or NEU1 | -
HMR_7456 | H2O + keratan sulfate II (core 2-linked), degradation product 1 => keratan sulfate II (core 2-linked), degradation product 2 + sulfate | system | 3.1.6.4, 3.2.1.18, 3.2.1.23, 3.4.16.5 | CTSA or GALNS or GLB1 or NEU1 | -
HMR_7457 | 2 H2O + keratan sulfate II (core 2-linked), degradation product 2 => 2 galactose + keratan sulfate II (core 2-linked), degradation product 3 | system | 3.1.6.4, 3.2.1.18, 3.2.1.23, 3.4.16.5 | CTSA or GALNS or GLB1 or NEU1 | -
HMR_7458 | H2O + keratan sulfate II (core 2-linked), degradation product 3 => keratan sulfate II (core 2-linked), degradation product 4 + sulfate | system | 3.1.6.14 | GNS | -
HMR_7460 | H2O + keratan sulfate II (core 2-linked), degradation product 4 => keratan sulfate II (core 2-linked), degradation product 5 + N-acetylglucosamine | system | 3.2.1.52 | HEXB or HEXDC or HEXA | -
HMR_7461 | H2O + keratan sulfate II (core 2-linked), degradation product 5 => galactose + keratan sulfate II (core 2-linked), degradation product 6 | system | 3.1.6.4, 3.2.1.18, 3.2.1.23, 3.4.16.5 | CTSA or GALNS or GLB1 or NEU1 | -
HMR_7462 | 2 H2O + keratan sulfate II (core 2-linked), degradation product 6 => keratan sulfate II (core 2-linked), degradation product 8 + N-acetylglucosamine + sulfate | system | 3.2.1.52 | HEXB or HEXDC or HEXA | -
HMR_7465 | H2O + keratan sulfate II (core 2-linked), degradation product 8 => galactose + keratan sulfate II (core 2-linked), degradation product 9 | system | 3.1.6.4, 3.2.1.18, 3.2.1.23, 3.4.16.5 | CTSA or GALNS or GLB1 or NEU1 | -
HMR_7466 | H2O + keratan sulfate II (core 2-linked), degradation product 9 => F1alpha + N-acetylglucosamine | system | 3.2.1.52 | HEXB or HEXDC or HEXA | -
HMR_7467 | F1alpha + H2O => core 6 + galactose | system | 3.1.6.4, 3.2.1.18, 3.2.1.23, 3.4.16.5 | CTSA or GALNS or GLB1 or NEU1 | -
HMR_7468 | core 6 + H2O => N-acetylglucosamine + Tn-antigen | system | - | - | -
Alpha-N-Acetylgalactosaminidase | Tn-antigen + UDP => [protein]-L-serine + UDP-N-acetyl-D-galactosamine | system | 3.2.1.49 | NAGA | -
HMR_7463 | H2O + keratan sulfate II (core 2-linked), degradation product 6 => keratan sulfate II (core 2-linked), degradation product 7 + sulfate | system | 3.1.6.14 | GNS | -
HMR_7464 | H2O + keratan sulfate II (core 2-linked), degradation product 7 => keratan sulfate II (core 2-linked), degradation product 8 + N-acetylglucosamine | system | 3.2.1.52 | HEXB or HEXDC or HEXA | -
HMR_7459 | 2 H2O + keratan sulfate II (core 2-linked), degradation product 3 => keratan sulfate II (core 2-linked), degradation product 5 + N-acetylglucosamine + sulfate | system | 3.2.1.52 | HEXB or HEXDC or HEXA | -
HMR_7484 | H2O + keratan sulfate II (core 4-linked) => keratan sulfate II (core 4-linked), degradation product 1 + N-acetylneuraminate | system | 3.1.6.4, 3.2.1.18, 3.2.1.23, 3.4.16.5 | CTSA or GALNS or GLB1 or NEU1 | -
HMR_7485 | H2O + keratan sulfate II (core 4-linked), degradation product 1 => keratan sulfate II (core 4-linked), degradation product 2 + sulfate | system | 3.1.6.4, 3.2.1.18, 3.2.1.23, 3.4.16.5 | CTSA or GALNS or GLB1 or NEU1 | -
HMR_7486 | 2 H2O + keratan sulfate II (core 4-linked), degradation product 2 => 2 galactose + keratan sulfate II (core 4-linked), degradation product 3 | system | 3.1.6.4, 3.2.1.18, 3.2.1.23, 3.4.16.5 | CTSA or GALNS or GLB1 or NEU1 | -
HMR_7487 | H2O + keratan sulfate II (core 4-linked), degradation product 3 => keratan sulfate II (core 4-linked), degradation product 4 + sulfate | system | 3.1.6.14 | GNS | -
HMR_7489 | 2 H2O + keratan sulfate II (core 4-linked), degradation product 4 => keratan sulfate II (core 2-linked), degradation product 5 + 2 N-acetylglucosamine | system | 3.2.1.52 | HEXB or HEXDC or HEXA | -
HMR_7488 | 3 H2O + keratan sulfate II (core 4-linked), degradation product 3 => keratan sulfate II (core 2-linked), degradation product 5 + 2 N-acetylglucosamine + sulfate | system | 3.2.1.52 | HEXB or HEXDC or HEXA | -

Subsystem: Keratan sulfate degradation